Heme synthesis in Pseudomonas mendocina DLHK
Subsystem of AGORA2 Pseudomonas mendocina DLHK, a genome-scale metabolic model of Pseudomonas mendocina DLHK, version 2.01. It holds 9 reactions and 8 genes.
Reactions are grouped by the subsystem they have in other AGORA2 strains.

reaction | equation | compartment | EC | gene rule | PMID
FCLTc: Ferrochelatase, Cytosol | Fe2+ + Protoporphyrin -> 2 H+ + Protoheme | cytoplasm | - | A471_RS22560 | -
HEMEOS: Heme O synthase | Farnesyl diphosphate + H2O + Protoheme -> Heme O + Diphosphate | cytoplasm | 2.5.1.- | A471_RS06270 | -
G1SAT: glutamate-1-semialdehyde aminotransferase | L-Glutamate 1-semialdehyde <-> 5-Amino-4-oxopentanoate | cytoplasm | 5.4.3.8 | A471_RS01465 | -
PPBNGS: Porphobilinogen Synthase | 2 5-Amino-4-oxopentanoate -> 2 H2O + H+ + Porphobilinogen | cytoplasm | 4.2.1.24 | A471_RS19690 | -
HMBS: Hydroxymethylbilane Synthase | H2O + 4 Porphobilinogen -> Hydroxymethylbilane + 4 Ammonium | cytoplasm | 2.5.1.61, 4.3.1.8 | A471_RS06960 | -
UPP3S: Uroporphyrinogen-Iii Synthase | Hydroxymethylbilane -> H2O + Uroporphyrinogen III | cytoplasm | 4.2.1.75 | A471_RS06965 | -
UPPDC1: Uroporphyrinogen Decarboxylase (Uroporphyrinogen Iii) | 4 H+ + Uroporphyrinogen III -> 4 CO2 + Coproporphyrinogen III | cytoplasm | 4.1.1.37 | A471_RS18545 | -
CPPPGO: Coproporphyrinogen Oxidase (O2 Required) | Coproporphyrinogen III + 2 H+ + O2 -> 2 CO2 + 2 H2O + Protoporphyrinogen IX | cytoplasm | 1.3.3.3 | A471_RS06760 | -
UPPDC2b: uroporphyrinogen decarboxylase (uroporphyrinogen I) | UroporphyrinogenI + 4 H+ -> 4 CO2 + Coproporphyrinogen I | cytoplasm | 4.1.1.37 | A471_RS18545 | -